Transport, extracellular in Homo sapiens (part 4 of 7)
Subsystem of genericHuman2 (SysBioChalmers/LiverCellMetabolismSimulation), a genome-scale metabolic model of Homo sapiens. It holds 1596 reactions and 327 genes.

- (R)-3-hydroxybutanoate [cytosol] + acetoacetate [compartment s] ⇌ (R)-3-hydroxybutanoate [compartment s] + acetoacetate [cytosol]. HMR_6047, encoded by SLC16A8 or SLC16A6 or SLC16A7 or SLC16A3 or SLC16A1 or SLC16A4 or SLC16A5.
- (R)-3-hydroxybutanoate [cytosol] + L-lactate [compartment s] ⇌ (R)-3-hydroxybutanoate [compartment s] + L-lactate [cytosol]. HMR_6050, encoded by SLC16A8 or SLC16A6 or SLC16A7 or SLC16A3 or SLC16A1 or SLC16A4 or SLC16A5.
- (R)-3-hydroxybutanoate [cytosol] + butyrate [compartment s] ⇌ (R)-3-hydroxybutanoate [compartment s] + butyrate [cytosol]. HMR_6052, encoded by SLC16A8 or SLC16A6 or SLC16A7 or SLC16A3 or SLC16A1 or SLC16A4 or SLC16A5.
- (R)-3-hydroxybutanoate [cytosol] + retinoate [compartment s] ⇌ (R)-3-hydroxybutanoate [compartment s] + retinoate [cytosol]. HMR_6053, encoded by SLC16A8 or SLC16A6 or SLC16A7 or SLC16A3 or SLC16A1 or SLC16A4 or SLC16A5.
- acetoacetate [cytosol] + retinoate [compartment s] ⇌ acetoacetate [compartment s] + retinoate [cytosol]. HMR_6005, encoded by SLC16A8 or SLC16A6 or SLC16A7 or SLC16A3 or SLC16A1 or SLC16A4 or SLC16A5.
- acetoacetate [cytosol] + propanoate [compartment s] ⇌ acetoacetate [compartment s] + propanoate [cytosol]. HMR_6003, encoded by SLC16A8 or SLC16A6 or SLC16A7 or SLC16A3 or SLC16A1 or SLC16A4 or SLC16A5.
- acetoacetate [compartment s] + L-lactate [cytosol] ⇌ acetoacetate [cytosol] + L-lactate [compartment s]. HMR_6004, encoded by SLC16A8 or SLC16A6 or SLC16A7 or SLC16A3 or SLC16A1 or SLC16A4 or SLC16A5.
- acetoacetate [compartment s] + AKG [cytosol] ⇌ acetoacetate [cytosol] + AKG [compartment s]. HMR_6025, encoded by SLC16A8 or SLC16A6 or SLC16A7 or SLC16A3 or SLC16A1 or SLC16A4 or SLC16A5.
- acetoacetate [cytosol] + butyrate [compartment s] ⇌ acetoacetate [compartment s] + butyrate [cytosol]. HMR_6046, encoded by SLC16A8 or SLC16A6 or SLC16A7 or SLC16A3 or SLC16A1 or SLC16A4 or SLC16A5.
- butyrate [compartment s] ⇌ butyrate [cytosol]. HMR_0155, encoded by SLC27A6 or FABP3 or SLC27A1 or CD36 or SLC27A3 or FABP2 or FABP1 or FABP7 or FABP5 or SLC27A4 or FABP6 or FABP4 or FABP12 or FABP9.
- butyrate [cytosol] + pyruvate [compartment s] ⇌ butyrate [compartment s] + pyruvate [cytosol]. HMR_6019, encoded by SLC16A8 or SLC16A6 or SLC16A7 or SLC16A3 or SLC16A1 or SLC16A4 or SLC16A5.
- AKG [cytosol] + butyrate [compartment s] ⇌ AKG [compartment s] + butyrate [cytosol]. HMR_6027, encoded by SLC16A8 or SLC16A6 or SLC16A7 or SLC16A3 or SLC16A1 or SLC16A4 or SLC16A5.
- AKG [compartment s] + Na+ [compartment s] → AKG [cytosol] + Na+ [cytosol]. HMR_4933, encoded by SLC25A19.
- AKG [cytosol] + cimetidine [compartment s] → AKG [compartment s] + cimetidine [cytosol]. HMR_9588, encoded by SLC22A7 or SLC22A8 or SLC22A6. Closed in the default model.
- AKG [compartment s] + 3 Na+ [compartment s] → AKG [cytosol] + 3 Na+ [cytosol]. HMR_5992, encoded by SLC13A3.
- AKG [cytosol] + pyruvate [compartment s] ⇌ AKG [compartment s] + pyruvate [cytosol]. HMR_6014, encoded by SLC16A8 or SLC16A6 or SLC16A7 or SLC16A3 or SLC16A1 or SLC16A4 or SLC16A5.
- acetate [compartment s] + AKG [cytosol] ⇌ acetate [cytosol] + AKG [compartment s]. HMR_6022, encoded by SLC16A8 or SLC16A6 or SLC16A7 or SLC16A3 or SLC16A1 or SLC16A4 or SLC16A5.
- acetate [cytosol] + pyruvate [compartment s] ⇌ acetate [compartment s] + pyruvate [cytosol]. HMR_6015, encoded by SLC16A8 or SLC16A6 or SLC16A7 or SLC16A3 or SLC16A1 or SLC16A4 or SLC16A5.
- acetate [compartment s] + H+ [compartment s] → acetate [cytosol] + H+ [cytosol]. HMR_4935, encoded by SLC16A8 or SLC16A6 or SLC16A7 or SLC16A3 or SLC16A1 or SLC16A4 or SLC16A5.
- acetate [cytosol] + formate [compartment s] ⇌ acetate [compartment s] + formate [cytosol]. HMR_6031, encoded by SLC16A8 or SLC16A6 or SLC16A7 or SLC16A3 or SLC16A1 or SLC16A4 or SLC16A5.
- acetate [cytosol] + propanoate [compartment s] ⇌ acetate [compartment s] + propanoate [cytosol]. HMR_6032, encoded by SLC16A8 or SLC16A6 or SLC16A7 or SLC16A3 or SLC16A1 or SLC16A4 or SLC16A5.
- acetate [compartment s] + L-lactate [cytosol] ⇌ acetate [cytosol] + L-lactate [compartment s]. HMR_6033, encoded by SLC16A8 or SLC16A6 or SLC16A7 or SLC16A3 or SLC16A1 or SLC16A4 or SLC16A5.
- acetate [cytosol] + butyrate [compartment s] ⇌ acetate [compartment s] + butyrate [cytosol]. HMR_6034, encoded by SLC16A8 or SLC16A6 or SLC16A7 or SLC16A3 or SLC16A1 or SLC16A4 or SLC16A5.
- acetate [cytosol] + retinoate [compartment s] ⇌ acetate [compartment s] + retinoate [cytosol]. HMR_6035, encoded by SLC16A8 or SLC16A6 or SLC16A7 or SLC16A3 or SLC16A1 or SLC16A4 or SLC16A5.
- pyruvate [cytosol] + retinoate [compartment s] ⇌ pyruvate [compartment s] + retinoate [cytosol]. HMR_6020, encoded by SLC16A8 or SLC16A6 or SLC16A7 or SLC16A3 or SLC16A1 or SLC16A4 or SLC16A5.
- H+ [compartment s] + pyruvate [compartment s] → H+ [cytosol] + pyruvate [cytosol]. HMR_4928, encoded by SLC16A8 or SLC16A6 or SLC16A7 or SLC16A3 or SLC16A1 or SLC16A4 or SLC16A5.
- formate [cytosol] + pyruvate [compartment s] ⇌ formate [compartment s] + pyruvate [cytosol]. HMR_6016, encoded by SLC16A8 or SLC16A6 or SLC16A7 or SLC16A3 or SLC16A1 or SLC16A4 or SLC16A5.
- AKG [cytosol] + formate [compartment s] ⇌ AKG [compartment s] + formate [cytosol]. HMR_6023, encoded by SLC16A8 or SLC16A6 or SLC16A7 or SLC16A3 or SLC16A1 or SLC16A4 or SLC16A5.
- AKG [cytosol] + propanoate [compartment s] ⇌ AKG [compartment s] + propanoate [cytosol]. HMR_6024, encoded by SLC16A8 or SLC16A6 or SLC16A7 or SLC16A3 or SLC16A1 or SLC16A4 or SLC16A5.
- AKG [cytosol] + L-lactate [compartment s] ⇌ AKG [compartment s] + L-lactate [cytosol]. HMR_6026, encoded by SLC16A8 or SLC16A6 or SLC16A7 or SLC16A3 or SLC16A1 or SLC16A4 or SLC16A5.
- AKG [cytosol] + retinoate [compartment s] ⇌ AKG [compartment s] + retinoate [cytosol]. HMR_6028, encoded by SLC16A8 or SLC16A6 or SLC16A7 or SLC16A3 or SLC16A1 or SLC16A4 or SLC16A5.
- formate [cytosol] + retinoate [compartment s] ⇌ formate [compartment s] + retinoate [cytosol]. HMR_6040, encoded by SLC16A8 or SLC16A6 or SLC16A7 or SLC16A3 or SLC16A1 or SLC16A4 or SLC16A5.
- formate [cytosol] + propanoate [compartment s] ⇌ formate [compartment s] + propanoate [cytosol]. HMR_6037, encoded by SLC16A8 or SLC16A6 or SLC16A7 or SLC16A3 or SLC16A1 or SLC16A4 or SLC16A5.
- formate [compartment s] + L-lactate [cytosol] ⇌ formate [cytosol] + L-lactate [compartment s]. HMR_6038, encoded by SLC16A8 or SLC16A6 or SLC16A7 or SLC16A3 or SLC16A1 or SLC16A4 or SLC16A5.
- butyrate [cytosol] + formate [compartment s] ⇌ butyrate [compartment s] + formate [cytosol]. HMR_6039, encoded by SLC16A8 or SLC16A6 or SLC16A7 or SLC16A3 or SLC16A1 or SLC16A4 or SLC16A5.
- butyrate [cytosol] + propanoate [compartment s] ⇌ butyrate [compartment s] + propanoate [cytosol]. HMR_6043, encoded by SLC16A8 or SLC16A6 or SLC16A7 or SLC16A3 or SLC16A1 or SLC16A4 or SLC16A5.
- butyrate [compartment s] + L-lactate [cytosol] ⇌ butyrate [cytosol] + L-lactate [compartment s]. HMR_6048, encoded by SLC16A8 or SLC16A6 or SLC16A7 or SLC16A3 or SLC16A1 or SLC16A4 or SLC16A5.
- butyrate [cytosol] + retinoate [compartment s] ⇌ butyrate [compartment s] + retinoate [cytosol]. HMR_6051, encoded by SLC16A8 or SLC16A6 or SLC16A7 or SLC16A3 or SLC16A1 or SLC16A4 or SLC16A5.
- propanoate [cytosol] + retinoate [compartment s] ⇌ propanoate [compartment s] + retinoate [cytosol]. HMR_6044, encoded by SLC16A8 or SLC16A6 or SLC16A7 or SLC16A3 or SLC16A1 or SLC16A4 or SLC16A5.
- propanoate [cytosol] + pyruvate [compartment s] ⇌ propanoate [compartment s] + pyruvate [cytosol]. HMR_6017, encoded by SLC16A8 or SLC16A6 or SLC16A7 or SLC16A3 or SLC16A1 or SLC16A4 or SLC16A5.
- L-lactate [cytosol] + propanoate [compartment s] ⇌ L-lactate [compartment s] + propanoate [cytosol]. HMR_6042, encoded by SLC16A8 or SLC16A6 or SLC16A7 or SLC16A3 or SLC16A1 or SLC16A4 or SLC16A5.
- H+ [compartment s] + L-lactate [compartment s] → H+ [cytosol] + L-lactate [cytosol]. HMR_5998, encoded by SLC16A8 or SLC16A6 or SLC16A7 or SLC16A3 or SLC16A1 or SLC16A4 or SLC16A5.
- L-lactate [cytosol] + pyruvate [compartment s] ⇌ L-lactate [compartment s] + pyruvate [cytosol]. HMR_6018, encoded by SLC16A8 or SLC16A6 or SLC16A7 or SLC16A3 or SLC16A1 or SLC16A4 or SLC16A5.
- L-lactate [cytosol] + retinoate [compartment s] ⇌ L-lactate [compartment s] + retinoate [cytosol]. HMR_6049, encoded by SLC16A8 or SLC16A6 or SLC16A7 or SLC16A3 or SLC16A1 or SLC16A4 or SLC16A5.
- L-lactate [compartment s] + Na+ [compartment s] → L-lactate [cytosol] + Na+ [cytosol]. HMR_8515, no gene assigned.
- L-lactate [cytosol] + urate [compartment s] → L-lactate [compartment s] + urate [cytosol]. HMR 9622, encoded by SLC22A12. Closed in the default model.
- L-lactate [compartment s] ⇌ L-lactate [cytosol]. FreeLactateTransport, no gene assigned.
- ATP [cytosol] + H2O [cytosol] + urate [cytosol] → ADP [cytosol] + Pi [cytosol] + urate [compartment s]. HMR_5446, encoded by ABCC4.
- urate [compartment s] → urate [cytosol]. HMR_9198, encoded by SLC2A9.
- retinoate [cytosol] ⇌ retinoate [compartment s]. HMR_8721, no gene assigned.
- 2 chloride [compartment s] + formate [cytosol] → 2 chloride [cytosol] + formate [compartment s]. HMR_8670, encoded by SLC26A6.
- AKG [cytosol] + dehydroepiandrosterone sulfate [compartment s] → AKG [compartment s] + dehydroepiandrosterone sulfate [cytosol]. HMR 9623, encoded by SLC22A7 or SLC22A11.
- dehydroepiandrosterone sulfate [cytosol] ⇌ dehydroepiandrosterone sulfate [endoplasmic reticulum]. HMR_7951, no gene assigned.
- AKG [cytosol] + estrone 3-sulfate [compartment s] → AKG [compartment s] + estrone 3-sulfate [cytosol]. HMR 9624, encoded by SLC22A7 or SLC22A11.
- 2-hydroxybutyrate [compartment s] + H+ [compartment s] → 2-hydroxybutyrate [cytosol] + H+ [cytosol]. HMR_8075, encoded by SLC16A7 or SLC16A3 or SLC16A1.
- 2 chloride [compartment s] + oxalate [cytosol] → 2 chloride [cytosol] + oxalate [compartment s]. HMR_6531, encoded by SLC26A6.
- 2 HCO3- [cytosol] + oxalate [compartment s] → 2 HCO3- [compartment s] + oxalate [cytosol]. HMR_7902, encoded by SLC26A3 or SLC26A1 or SLC26A2.
- oxalate [cytosol] + 2 sulfate [compartment s] → oxalate [compartment s] + 2 sulfate [cytosol]. HMR_8736, encoded by SLC26A6.
- 2 chloride [compartment s] + HCO3- [cytosol] → 2 chloride [cytosol] + HCO3- [compartment s]. HMR_6532, encoded by SLC4A8 or SLC4A10 or SLC26A6.
- 2 chloride [compartment s] + hydroxide [cytosol] → 2 chloride [cytosol] + hydroxide [compartment s]. HMR_6533, encoded by SLC26A6.
- 5-formyl-THF [cytosol] + hydroxide [compartment s] ⇌ 5-formyl-THF [compartment s] + hydroxide [cytosol]. HMR_7682, encoded by SLC19A1.
- 5-methyl-THF [cytosol] + hydroxide [compartment s] ⇌ 5-methyl-THF [compartment s] + hydroxide [cytosol]. HMR_7683, encoded by SLC19A1.
- folate [cytosol] + hydroxide [compartment s] ⇌ folate [compartment s] + hydroxide [cytosol]. HMR_7684, encoded by SLC19A1.
- folate [compartment s] → folate [cytosol]. HMR_5007, no gene assigned.
- hydroxide [compartment s] + THF [cytosol] ⇌ hydroxide [cytosol] + THF [compartment s]. HMR_7685, encoded by SLC19A1.
- hydroxide [cytosol] + thiamin-P [compartment s] ⇌ hydroxide [compartment s] + thiamin-P [cytosol]. HMR_7686, encoded by SLC19A1.
- 3 hydroxide [compartment s] + thiamin-PPP [cytosol] → 3 hydroxide [cytosol] + thiamin-PPP [compartment s]. HMR_7687, encoded by SLC19A1.
- chloride [compartment s] + 2 HCO3- [cytosol] → chloride [cytosol] + 2 HCO3- [compartment s]. HMR_6534, encoded by SLC26A8 or SLC26A7 or SLC26A2 or SLC26A9.
- chloride [compartment s] + 2 iodide [cytosol] → chloride [cytosol] + 2 iodide [compartment s]. HMR_8671, encoded by SLC26A4. Closed in the default model.
- iodide [compartment s] + Na+ [compartment s] → iodide [cytosol] + Na+ [cytosol]. HMR 6989, encoded by SLC5A5. Closed in the default model.
- iodide [cytosol] → iodide [compartment s]. HMR_7739, encoded by ENSG00000139357 or SLC5A8. Closed in the default model.
- iodide [compartment s] + 2 Na+ [compartment s] → iodide [cytosol] + 2 Na+ [cytosol]. HMR_8924, encoded by SLC5A5. Closed in the default model.
- beta-alanine [compartment s] + chloride [compartment s] + 2 Na+ [compartment s] → beta-alanine [cytosol] + chloride [cytosol] + 2 Na+ [cytosol]. HMR_9601, encoded by ENSG00000087916 or SLC6A6 or SLC6A9.
- ATP [cytosol] + 3 beta-alanine [cytosol] + H2O [cytosol] → ADP [cytosol] + 3 beta-alanine [compartment s] + Pi [cytosol]. HMR_7736, encoded by SLC32A1. Closed in the default model.
- beta-alanine [compartment s] → beta-alanine [cytosol]. HMR_4952, no gene assigned.
- beta-alanine [compartment s] + 2 chloride [compartment s] + 3 Na+ [compartment s] → beta-alanine [cytosol] + 2 chloride [cytosol] + 3 Na+ [cytosol]. HMR 9602, encoded by SLC6A12.
- betaine [compartment s] + 2 chloride [compartment s] + 3 Na+ [compartment s] → betaine [cytosol] + 2 chloride [cytosol] + 3 Na+ [cytosol]. HMR 9603, encoded by SLC6A12.
- 4-aminobutyrate [compartment s] + 2 chloride [compartment s] + 3 Na+ [compartment s] → 4-aminobutyrate [cytosol] + 2 chloride [cytosol] + 3 Na+ [cytosol]. HMR 9604, encoded by SLC6A12.
- 3 4-aminobutyrate [cytosol] + ATP [cytosol] + H2O [cytosol] → 3 4-aminobutyrate [compartment s] + ADP [cytosol] + Pi [cytosol]. HMR_7738, encoded by SLC32A1. Closed in the default model.
- 4-aminobutyrate [compartment s] + 2 Na+ [compartment s] → 4-aminobutyrate [cytosol] + 2 Na+ [cytosol]. HMR_4691, encoded by SLC6A13 or SLC6A12 or SLC6A11 or SLC6A1.
- 4-aminobutyrate [compartment s] + H+ [compartment s] → 4-aminobutyrate [cytosol] + H+ [cytosol]. HMR_8354, encoded by SLC36A1.
- 4-aminobutyrate [compartment s] + chloride [compartment s] + 2 Na+ [compartment s] → 4-aminobutyrate [cytosol] + chloride [cytosol] + 2 Na+ [cytosol]. HMR 9613, encoded by SLC6A13 or SLC6A11 or SLC6A1.
- chloride [compartment s] + choline [compartment s] + Na+ [compartment s] → chloride [cytosol] + choline [cytosol] + Na+ [cytosol]. HMR 9620, encoded by SLC5A7. Closed in the default model.
- choline [cytosol] ⇌ choline [compartment s]. HMR_4954, encoded by SLC44A1 or SLC22A2 or SLC44A2 or SLC44A5 or SLC44A3 or SLC22A1 or SLC22A5 or SLC44A4 or ENSG00000206269 or ENSG00000206378 or ENSG00000235336.
- choline [compartment s] + Na+ [compartment s] → choline [cytosol] + Na+ [cytosol]. HMR_7734, encoded by SLC5A7. Closed in the default model.
- 3 Na+ [compartment s] + sulfate [compartment s] → 3 Na+ [cytosol] + sulfate [cytosol]. HMR_7700, encoded by SLC13A1. Closed in the default model.
- 2 H+ [compartment s] + sulfate [compartment s] → 2 H+ [cytosol] + sulfate [cytosol]. HMR_9590, encoded by SLC26A1 or SLC26A2.
- HCO3- [cytosol] + Na+ [cytosol] → HCO3- [compartment s] + Na+ [compartment s]. HMR_5432, encoded by SLC4A7.
- HCO3- [cytosol] + 2 Na+ [cytosol] → HCO3- [compartment s] + 2 Na+ [compartment s]. HMR_5448, encoded by SLC4A4 or SLC4A5. Closed in the default model.
- GSH [cytosol] + HCO3- [cytosol] + taurolithocholate [compartment s] → GSH [compartment s] + HCO3- [compartment s] + taurolithocholate [cytosol]. HMR_6061, encoded by SLCO1A2. Closed in the default model.
- glycolithocholate [compartment s] + GSH [cytosol] + HCO3- [cytosol] → glycolithocholate [cytosol] + GSH [compartment s] + HCO3- [compartment s]. HMR_6062, encoded by SLCO1A2. Closed in the default model.
- GSH [cytosol] + HCO3- [cytosol] + ursodeoxycholate [compartment s] → GSH [compartment s] + HCO3- [compartment s] + ursodeoxycholate [cytosol]. HMR_6063, encoded by SLCO1A2. Closed in the default model.
- GSH [cytosol] + HCO3- [cytosol] + tauroursodeoxycholate [compartment s] → GSH [compartment s] + HCO3- [compartment s] + tauroursodeoxycholate [cytosol]. HMR_6064, encoded by SLCO1A2. Closed in the default model.
- glycoursodeoxycholate [compartment s] + GSH [cytosol] + HCO3- [cytosol] → glycoursodeoxycholate [cytosol] + GSH [compartment s] + HCO3- [compartment s]. HMR_6065, encoded by SLCO1A2. Closed in the default model.
- GSH [cytosol] + HCO3- [cytosol] + sulfoglycolithocholate [compartment s] → GSH [compartment s] + HCO3- [compartment s] + sulfoglycolithocholate [cytosol]. HMR_6066, encoded by SLCO1A2. Closed in the default model.
- GSH [cytosol] + HCO3- [cytosol] + sulfotaurolithocholate [compartment s] → GSH [compartment s] + HCO3- [compartment s] + sulfotaurolithocholate [cytosol]. HMR_6067, encoded by SLCO1A2. Closed in the default model.
- ATP [cytosol] + H2O [cytosol] + sulfotaurolithocholate [cytosol] → ADP [cytosol] + Pi [cytosol] + sulfotaurolithocholate [compartment s]. HMR_6392, encoded by ABCC1.
- glutathionyl-leukotriene C4 [cytosol] + HCO3- [cytosol] + sulfotaurolithocholate [compartment s] → glutathionyl-leukotriene C4 [compartment s] + HCO3- [compartment s] + sulfotaurolithocholate [cytosol]. HMR_6089, encoded by SLCO1A2. Closed in the default model.
- HCO3- [cytosol] + S-glutathionyl-2-4-dinitrobenzene [cytosol] + sulfotaurolithocholate [compartment s] → HCO3- [compartment s] + S-glutathionyl-2-4-dinitrobenzene [compartment s] + sulfotaurolithocholate [cytosol]. HMR_6090, encoded by SLCO1A2. Closed in the default model.
- Na+ [compartment s] + sulfotaurolithocholate [compartment s] → Na+ [cytosol] + sulfotaurolithocholate [cytosol]. HMR 9621, encoded by SLC10A6. Closed in the default model.
- glutathionyl-leukotriene C4 [cytosol] + HCO3- [cytosol] + lithocholate [compartment s] → glutathionyl-leukotriene C4 [compartment s] + HCO3- [compartment s] + lithocholate [cytosol]. HMR_6068, encoded by SLCO1A2. Closed in the default model.
- HCO3- [cytosol] + lithocholate [compartment s] + S-glutathionyl-2-4-dinitrobenzene [cytosol] → HCO3- [compartment s] + lithocholate [cytosol] + S-glutathionyl-2-4-dinitrobenzene [compartment s]. HMR_6069, encoded by SLCO1A2. Closed in the default model.
- HCO3- [cytosol] + lithocholate [compartment s] + S-glutathionyl-ethacrynic acid [cytosol] → HCO3- [compartment s] + lithocholate [cytosol] + S-glutathionyl-ethacrynic acid [compartment s]. HMR_6070, encoded by SLCO1A2. Closed in the default model.
- glutathionyl-leukotriene C4 [cytosol] + HCO3- [cytosol] + taurolithocholate [compartment s] → glutathionyl-leukotriene C4 [compartment s] + HCO3- [compartment s] + taurolithocholate [cytosol]. HMR_6071, encoded by SLCO1A2. Closed in the default model.
- HCO3- [cytosol] + S-glutathionyl-2-4-dinitrobenzene [cytosol] + taurolithocholate [compartment s] → HCO3- [compartment s] + S-glutathionyl-2-4-dinitrobenzene [compartment s] + taurolithocholate [cytosol]. HMR_6072, encoded by SLCO1A2. Closed in the default model.
- HCO3- [cytosol] + S-glutathionyl-ethacrynic acid [cytosol] + taurolithocholate [compartment s] → HCO3- [compartment s] + S-glutathionyl-ethacrynic acid [compartment s] + taurolithocholate [cytosol]. HMR_6073, encoded by SLCO1A2. Closed in the default model.
- glutathionyl-leukotriene C4 [cytosol] + glycolithocholate [compartment s] + HCO3- [cytosol] → glutathionyl-leukotriene C4 [compartment s] + glycolithocholate [cytosol] + HCO3- [compartment s]. HMR_6074, encoded by SLCO1A2. Closed in the default model.
- glycolithocholate [compartment s] + HCO3- [cytosol] + S-glutathionyl-2-4-dinitrobenzene [cytosol] → glycolithocholate [cytosol] + HCO3- [compartment s] + S-glutathionyl-2-4-dinitrobenzene [compartment s]. HMR_6075, encoded by SLCO1A2. Closed in the default model.
- glycolithocholate [compartment s] + HCO3- [cytosol] + S-glutathionyl-ethacrynic acid [cytosol] → glycolithocholate [cytosol] + HCO3- [compartment s] + S-glutathionyl-ethacrynic acid [compartment s]. HMR_6076, encoded by SLCO1A2. Closed in the default model.
- glutathionyl-leukotriene C4 [cytosol] + HCO3- [cytosol] + ursodeoxycholate [compartment s] → glutathionyl-leukotriene C4 [compartment s] + HCO3- [compartment s] + ursodeoxycholate [cytosol]. HMR_6077, encoded by SLCO1A2. Closed in the default model.
- HCO3- [cytosol] + S-glutathionyl-2-4-dinitrobenzene [cytosol] + ursodeoxycholate [compartment s] → HCO3- [compartment s] + S-glutathionyl-2-4-dinitrobenzene [compartment s] + ursodeoxycholate [cytosol]. HMR_6078, encoded by SLCO1A2. Closed in the default model.
- HCO3- [cytosol] + S-glutathionyl-ethacrynic acid [cytosol] + ursodeoxycholate [compartment s] → HCO3- [compartment s] + S-glutathionyl-ethacrynic acid [compartment s] + ursodeoxycholate [cytosol]. HMR_6079, encoded by SLCO1A2. Closed in the default model.
- glutathionyl-leukotriene C4 [cytosol] + HCO3- [cytosol] + tauroursodeoxycholate [compartment s] → glutathionyl-leukotriene C4 [compartment s] + HCO3- [compartment s] + tauroursodeoxycholate [cytosol]. HMR_6080, encoded by SLCO1A2. Closed in the default model.
- HCO3- [cytosol] + S-glutathionyl-2-4-dinitrobenzene [cytosol] + tauroursodeoxycholate [compartment s] → HCO3- [compartment s] + S-glutathionyl-2-4-dinitrobenzene [compartment s] + tauroursodeoxycholate [cytosol]. HMR_6081, encoded by SLCO1A2. Closed in the default model.
- HCO3- [cytosol] + S-glutathionyl-ethacrynic acid [cytosol] + tauroursodeoxycholate [compartment s] → HCO3- [compartment s] + S-glutathionyl-ethacrynic acid [compartment s] + tauroursodeoxycholate [cytosol]. HMR_6082, encoded by SLCO1A2. Closed in the default model.
- glutathionyl-leukotriene C4 [cytosol] + glycoursodeoxycholate [compartment s] + HCO3- [cytosol] → glutathionyl-leukotriene C4 [compartment s] + glycoursodeoxycholate [cytosol] + HCO3- [compartment s]. HMR_6083, encoded by SLCO1A2. Closed in the default model.
- glycoursodeoxycholate [compartment s] + HCO3- [cytosol] + S-glutathionyl-2-4-dinitrobenzene [cytosol] → glycoursodeoxycholate [cytosol] + HCO3- [compartment s] + S-glutathionyl-2-4-dinitrobenzene [compartment s]. HMR_6084, encoded by SLCO1A2. Closed in the default model.
- glycoursodeoxycholate [compartment s] + HCO3- [cytosol] + S-glutathionyl-ethacrynic acid [cytosol] → glycoursodeoxycholate [cytosol] + HCO3- [compartment s] + S-glutathionyl-ethacrynic acid [compartment s]. HMR_6085, encoded by SLCO1A2. Closed in the default model.
- glutathionyl-leukotriene C4 [cytosol] + HCO3- [cytosol] + sulfoglycolithocholate [compartment s] → glutathionyl-leukotriene C4 [compartment s] + HCO3- [compartment s] + sulfoglycolithocholate [cytosol]. HMR_6086, encoded by SLCO1A2. Closed in the default model.
- HCO3- [cytosol] + S-glutathionyl-2-4-dinitrobenzene [cytosol] + sulfoglycolithocholate [compartment s] → HCO3- [compartment s] + S-glutathionyl-2-4-dinitrobenzene [compartment s] + sulfoglycolithocholate [cytosol]. HMR_6087, encoded by SLCO1A2. Closed in the default model.
- HCO3- [cytosol] + S-glutathionyl-ethacrynic acid [cytosol] + sulfoglycolithocholate [compartment s] → HCO3- [compartment s] + S-glutathionyl-ethacrynic acid [compartment s] + sulfoglycolithocholate [cytosol]. HMR_6088, encoded by SLCO1A2. Closed in the default model.
- glutathionyl-leukotriene C4 [cytosol] + HCO3- [cytosol] + sulfochenodeoxycholate [compartment s] → glutathionyl-leukotriene C4 [compartment s] + HCO3- [compartment s] + sulfochenodeoxycholate [cytosol]. HMR_6092, encoded by SLCO1A2. Closed in the default model.
- HCO3- [cytosol] + S-glutathionyl-2-4-dinitrobenzene [cytosol] + sulfochenodeoxycholate [compartment s] → HCO3- [compartment s] + S-glutathionyl-2-4-dinitrobenzene [compartment s] + sulfochenodeoxycholate [cytosol]. HMR_6093, encoded by SLCO1A2. Closed in the default model.
- HCO3- [cytosol] + S-glutathionyl-ethacrynic acid [cytosol] + sulfochenodeoxycholate [compartment s] → HCO3- [compartment s] + S-glutathionyl-ethacrynic acid [compartment s] + sulfochenodeoxycholate [cytosol]. HMR_6094, encoded by SLCO1A2. Closed in the default model.
- bilirubin [compartment s] + GSH [cytosol] + HCO3- [cytosol] → bilirubin [cytosol] + GSH [compartment s] + HCO3- [compartment s]. HMR_6095, encoded by SLCO1A2. Closed in the default model.
- HCO3- [cytosol] + thyroxine [compartment s] → HCO3- [compartment s] + thyroxine [cytosol]. HMR_6096, encoded by SLCO1A2 or SLCO4A1 or SLCO1B1 or SLCO1C1.
- thyroxine [cytosol] ⇌ thyroxine [compartment s]. HMR_6055, encoded by SLCO4A1 or SLCO1B1 or SLCO1C1 or SLC16A2 or SLCO3A1.
- GSH [cytosol] + HCO3- [cytosol] + thyroxine [compartment s] → GSH [compartment s] + HCO3- [compartment s] + thyroxine [cytosol]. HMR_6097, encoded by SLCO1A2. Closed in the default model.
- glutathionyl-leukotriene C4 [cytosol] + HCO3- [cytosol] + thyroxine [compartment s] → glutathionyl-leukotriene C4 [compartment s] + HCO3- [compartment s] + thyroxine [cytosol]. HMR_6111, encoded by SLCO1A2. Closed in the default model.
- HCO3- [cytosol] + S-glutathionyl-2-4-dinitrobenzene [cytosol] + thyroxine [compartment s] → HCO3- [compartment s] + S-glutathionyl-2-4-dinitrobenzene [compartment s] + thyroxine [cytosol]. HMR_6112, encoded by SLCO1A2. Closed in the default model.
- HCO3- [cytosol] + S-glutathionyl-ethacrynic acid [cytosol] + thyroxine [compartment s] → HCO3- [compartment s] + S-glutathionyl-ethacrynic acid [compartment s] + thyroxine [cytosol]. HMR_6113, encoded by SLCO1A2. Closed in the default model.
- HCO3- [cytosol] + triiodothyronine [compartment s] → HCO3- [compartment s] + triiodothyronine [cytosol]. HMR_6098, encoded by SLCO1A2 or SLCO4A1 or SLCO1B3 or SLCO1B1 or SLCO1C1.
- triiodothyronine [cytosol] → triiodothyronine [compartment s]. HMR_6056, encoded by SLC16A2. Closed in the default model.
- GSH [cytosol] + HCO3- [cytosol] + triiodothyronine [compartment s] → GSH [compartment s] + HCO3- [compartment s] + triiodothyronine [cytosol]. HMR_6099, encoded by SLCO1A2. Closed in the default model.
- glutathionyl-leukotriene C4 [cytosol] + HCO3- [cytosol] + triiodothyronine [compartment s] → glutathionyl-leukotriene C4 [compartment s] + HCO3- [compartment s] + triiodothyronine [cytosol]. HMR_6114, encoded by SLCO1A2. Closed in the default model.
- HCO3- [cytosol] + S-glutathionyl-2-4-dinitrobenzene [cytosol] + triiodothyronine [compartment s] → HCO3- [compartment s] + S-glutathionyl-2-4-dinitrobenzene [compartment s] + triiodothyronine [cytosol]. HMR_6115, encoded by SLCO1A2. Closed in the default model.
- HCO3- [cytosol] + S-glutathionyl-ethacrynic acid [cytosol] + triiodothyronine [compartment s] → HCO3- [compartment s] + S-glutathionyl-ethacrynic acid [compartment s] + triiodothyronine [cytosol]. HMR_6116, encoded by SLCO1A2. Closed in the default model.
- GSH [cytosol] + HCO3- [cytosol] + reverse triiodthyronine [compartment s] → GSH [compartment s] + HCO3- [compartment s] + reverse triiodthyronine [cytosol]. HMR_6100, encoded by SLCO1A2. Closed in the default model.
- reverse triiodthyronine [cytosol] ⇌ reverse triiodthyronine [compartment s]. HMR_6257, encoded by SLCO4A1 or SLCO1B1 or SLCO1C1.
- glutathionyl-leukotriene C4 [cytosol] + HCO3- [cytosol] + reverse triiodthyronine [compartment s] → glutathionyl-leukotriene C4 [compartment s] + HCO3- [compartment s] + reverse triiodthyronine [cytosol]. HMR_6117, encoded by SLCO1A2. Closed in the default model.
- HCO3- [cytosol] + reverse triiodthyronine [compartment s] + S-glutathionyl-2-4-dinitrobenzene [cytosol] → HCO3- [compartment s] + reverse triiodthyronine [cytosol] + S-glutathionyl-2-4-dinitrobenzene [compartment s]. HMR_6118, encoded by SLCO1A2. Closed in the default model.
- HCO3- [cytosol] + reverse triiodthyronine [compartment s] + S-glutathionyl-ethacrynic acid [cytosol] → HCO3- [compartment s] + reverse triiodthyronine [cytosol] + S-glutathionyl-ethacrynic acid [compartment s]. HMR_6119, encoded by SLCO1A2. Closed in the default model.
- HCO3- [cytosol] + prostaglandin E2 [compartment s] → HCO3- [compartment s] + prostaglandin E2 [cytosol]. HMR_6101, encoded by SLCO1A2 or SLCO4A1 or SLCO2A1 or SLCO3A1.
- ATP [cytosol] + H2O [cytosol] + prostaglandin E2 [cytosol] → ADP [cytosol] + Pi [cytosol] + prostaglandin E2 [compartment s]. HMR_8935, encoded by ABCC4.
- GSH [cytosol] + HCO3- [cytosol] + prostaglandin E2 [compartment s] → GSH [compartment s] + HCO3- [compartment s] + prostaglandin E2 [cytosol]. HMR_6102, encoded by SLCO1A2. Closed in the default model.
- glutathionyl-leukotriene C4 [cytosol] + HCO3- [cytosol] + prostaglandin E2 [compartment s] → glutathionyl-leukotriene C4 [compartment s] + HCO3- [compartment s] + prostaglandin E2 [cytosol]. HMR_6120, encoded by SLCO1A2. Closed in the default model.
- HCO3- [cytosol] + prostaglandin E2 [compartment s] + S-glutathionyl-2-4-dinitrobenzene [cytosol] → HCO3- [compartment s] + prostaglandin E2 [cytosol] + S-glutathionyl-2-4-dinitrobenzene [compartment s]. HMR_6121, encoded by SLCO1A2. Closed in the default model.
- HCO3- [cytosol] + prostaglandin E2 [compartment s] + S-glutathionyl-ethacrynic acid [cytosol] → HCO3- [compartment s] + prostaglandin E2 [cytosol] + S-glutathionyl-ethacrynic acid [compartment s]. HMR_6122, encoded by SLCO1A2. Closed in the default model.
- prostaglandin E2 [compartment s] → prostaglandin E2 [cytosol]. HMR_6246, encoded by SLC22A2 or SLC22A3 or SLCO2A1 or SLC22A1 or SLCO3A1.
- GSH [cytosol] + HCO3- [cytosol] + leukotriene C4 [compartment s] → GSH [compartment s] + HCO3- [compartment s] + leukotriene C4 [cytosol]. HMR_6103, encoded by SLCO1B1. Closed in the default model.
- leukotriene C4 [cytosol] → leukotriene C4 [compartment s]. HMR_1082, encoded by ABCC1.
- glutathionyl-leukotriene C4 [cytosol] + HCO3- [cytosol] + leukotriene C4 [compartment s] → glutathionyl-leukotriene C4 [compartment s] + HCO3- [compartment s] + leukotriene C4 [cytosol]. HMR_6126, encoded by SLCO1B1. Closed in the default model.
- HCO3- [cytosol] + leukotriene C4 [compartment s] + S-glutathionyl-2-4-dinitrobenzene [cytosol] → HCO3- [compartment s] + leukotriene C4 [cytosol] + S-glutathionyl-2-4-dinitrobenzene [compartment s]. HMR_6127, encoded by SLCO1B1. Closed in the default model.
- HCO3- [cytosol] + leukotriene C4 [compartment s] + S-glutathionyl-ethacrynic acid [cytosol] → HCO3- [compartment s] + leukotriene C4 [cytosol] + S-glutathionyl-ethacrynic acid [compartment s]. HMR_6128, encoded by SLCO1B1. Closed in the default model.
- HCO3- [cytosol] + leukotriene C4 [compartment s] → HCO3- [compartment s] + leukotriene C4 [cytosol]. HMR_8551, encoded by SLCO1B3 or SLCO1B1. Closed in the default model.
- bilirubin-bisglucuronoside [compartment s] + GSH [cytosol] + HCO3- [cytosol] → bilirubin-bisglucuronoside [cytosol] + GSH [compartment s] + HCO3- [compartment s]. HMR_6104, encoded by SLCO1B1. Closed in the default model.
- bilirubin-bisglucuronoside [cytosol] ⇌ bilirubin-bisglucuronoside [compartment s]. HMR_6250, no gene assigned.
- bilirubin-bisglucuronoside [compartment s] + glutathionyl-leukotriene C4 [cytosol] + HCO3- [cytosol] → bilirubin-bisglucuronoside [cytosol] + glutathionyl-leukotriene C4 [compartment s] + HCO3- [compartment s]. HMR_6136, encoded by SLCO1B1. Closed in the default model.
- bilirubin-bisglucuronoside [compartment s] + HCO3- [cytosol] + S-glutathionyl-2-4-dinitrobenzene [cytosol] → bilirubin-bisglucuronoside [cytosol] + HCO3- [compartment s] + S-glutathionyl-2-4-dinitrobenzene [compartment s]. HMR_6137, encoded by SLCO1B1. Closed in the default model.
- bilirubin-bisglucuronoside [compartment s] + HCO3- [cytosol] + S-glutathionyl-ethacrynic acid [cytosol] → bilirubin-bisglucuronoside [cytosol] + HCO3- [compartment s] + S-glutathionyl-ethacrynic acid [compartment s]. HMR_6138, encoded by SLCO1B1. Closed in the default model.
- bilirubin-bisglucuronoside [compartment s] + HCO3- [cytosol] → bilirubin-bisglucuronoside [cytosol] + HCO3- [compartment s]. HMR_8631, encoded by SLCO1B1. Closed in the default model.
- GSH [cytosol] + HCO3- [cytosol] + thromboxane B2 [compartment s] → GSH [compartment s] + HCO3- [compartment s] + thromboxane B2 [cytosol]. HMR_6105, encoded by SLCO1B1. Closed in the default model.
- thromboxane B2 [cytosol] ⇌ thromboxane B2 [compartment s]. HMR_6253, no gene assigned.
- glutathionyl-leukotriene C4 [cytosol] + HCO3- [cytosol] + thromboxane B2 [compartment s] → glutathionyl-leukotriene C4 [compartment s] + HCO3- [compartment s] + thromboxane B2 [cytosol]. HMR_6145, encoded by SLCO1B1. Closed in the default model.
- HCO3- [cytosol] + S-glutathionyl-2-4-dinitrobenzene [cytosol] + thromboxane B2 [compartment s] → HCO3- [compartment s] + S-glutathionyl-2-4-dinitrobenzene [compartment s] + thromboxane B2 [cytosol]. HMR_6146, encoded by SLCO1B1. Closed in the default model.
- HCO3- [cytosol] + S-glutathionyl-ethacrynic acid [cytosol] + thromboxane B2 [compartment s] → HCO3- [compartment s] + S-glutathionyl-ethacrynic acid [compartment s] + thromboxane B2 [cytosol]. HMR_6147, encoded by SLCO1B1. Closed in the default model.
- GSH [cytosol] + HCO3- [cytosol] + leukotriene E4 [compartment s] → GSH [compartment s] + HCO3- [compartment s] + leukotriene E4 [cytosol]. HMR_6106, encoded by SLCO1B1. Closed in the default model.
- leukotriene E4 [cytosol] ⇌ leukotriene E4 [compartment s]. HMR_1086, no gene assigned.
- glutathionyl-leukotriene C4 [cytosol] + HCO3- [cytosol] + leukotriene E4 [compartment s] → glutathionyl-leukotriene C4 [compartment s] + HCO3- [compartment s] + leukotriene E4 [cytosol]. HMR_6154, encoded by SLCO1B1. Closed in the default model.
- HCO3- [cytosol] + leukotriene E4 [compartment s] + S-glutathionyl-2-4-dinitrobenzene [cytosol] → HCO3- [compartment s] + leukotriene E4 [cytosol] + S-glutathionyl-2-4-dinitrobenzene [compartment s]. HMR_6155, encoded by SLCO1B1. Closed in the default model.
- HCO3- [cytosol] + leukotriene E4 [compartment s] + S-glutathionyl-ethacrynic acid [cytosol] → HCO3- [compartment s] + leukotriene E4 [cytosol] + S-glutathionyl-ethacrynic acid [compartment s]. HMR_6156, encoded by SLCO1B1. Closed in the default model.
- bilirubin-monoglucuronoside [compartment s] + GSH [cytosol] + HCO3- [cytosol] → bilirubin-monoglucuronoside [cytosol] + GSH [compartment s] + HCO3- [compartment s]. HMR_6107, encoded by SLCO1B1. Closed in the default model.
- bilirubin-monoglucuronoside [cytosol] ⇌ bilirubin-monoglucuronoside [compartment s]. HMR_6258, no gene assigned.
- bilirubin-monoglucuronoside [compartment s] + glutathionyl-leukotriene C4 [cytosol] + HCO3- [cytosol] → bilirubin-monoglucuronoside [cytosol] + glutathionyl-leukotriene C4 [compartment s] + HCO3- [compartment s]. HMR_6160, encoded by SLCO1B1. Closed in the default model.
- ATP [cytosol] + bilirubin-monoglucuronoside [cytosol] + H2O [cytosol] → ADP [cytosol] + bilirubin-monoglucuronoside [compartment s] + Pi [cytosol]. HMR_8633, encoded by ABCC1.
- bilirubin-monoglucuronoside [compartment s] + HCO3- [cytosol] + S-glutathionyl-2-4-dinitrobenzene [cytosol] → bilirubin-monoglucuronoside [cytosol] + HCO3- [compartment s] + S-glutathionyl-2-4-dinitrobenzene [compartment s]. HMR_6161, encoded by SLCO1B1. Closed in the default model.
- bilirubin-monoglucuronoside [compartment s] + HCO3- [cytosol] + S-glutathionyl-ethacrynic acid [cytosol] → bilirubin-monoglucuronoside [cytosol] + HCO3- [compartment s] + S-glutathionyl-ethacrynic acid [compartment s]. HMR_6162, encoded by SLCO1B1. Closed in the default model.
- bilirubin-monoglucuronoside [compartment s] + HCO3- [cytosol] → bilirubin-monoglucuronoside [cytosol] + HCO3- [compartment s]. HMR_8632, encoded by SLCO1B3 or SLCO1B1. Closed in the default model.
- bilirubin [compartment s] + glutathionyl-leukotriene C4 [cytosol] + HCO3- [cytosol] → bilirubin [cytosol] + glutathionyl-leukotriene C4 [compartment s] + HCO3- [compartment s]. HMR_6108, encoded by SLCO1A2. Closed in the default model.
- histamine [cytosol] ⇌ histamine [compartment s]. HMR_4999, encoded by SLC22A2 or SLC22A3 or SLC22A1.
- 2 ATP [cytosol] + 2 H2O [cytosol] + 3 histamine [cytosol] → 2 ADP [cytosol] + 3 histamine [compartment s] + 2 Pi [cytosol]. HMR_7633, encoded by SLC18A1 or SLC18A2.
- ATP [cytosol] + H2O [cytosol] + prostaglandin E1 [cytosol] → ADP [cytosol] + Pi [cytosol] + prostaglandin E1 [compartment s]. HMR_8934, encoded by ABCC4.
- HCO3- [cytosol] + prostaglandin E1 [compartment s] + S-glutathionyl-2-4-dinitrobenzene [cytosol] → HCO3- [compartment s] + prostaglandin E1 [cytosol] + S-glutathionyl-2-4-dinitrobenzene [compartment s]. HMR_6191, encoded by SLCO1B1. Closed in the default model.
- HCO3- [cytosol] + prostaglandin E1 [compartment s] + S-glutathionyl-ethacrynic acid [cytosol] → HCO3- [compartment s] + prostaglandin E1 [cytosol] + S-glutathionyl-ethacrynic acid [compartment s]. HMR_6192, encoded by SLCO1B1. Closed in the default model.
- GSH [cytosol] + HCO3- [cytosol] + prostaglandin E1 [compartment s] → GSH [compartment s] + HCO3- [compartment s] + prostaglandin E1 [cytosol]. HMR_6233, encoded by SLCO2A1. Closed in the default model.
- prostaglandin E1 [compartment s] → prostaglandin E1 [cytosol]. HMR_6268, encoded by SLCO2A1 or SLCO3A1. Closed in the default model.
- HCO3- [cytosol] + prostaglandin E1 [compartment s] → HCO3- [compartment s] + prostaglandin E1 [cytosol]. HMR_8933, encoded by SLCO2A1. Closed in the default model.
- arachidonate [compartment s] + glutathionyl-leukotriene C4 [cytosol] + HCO3- [cytosol] → arachidonate [cytosol] + glutathionyl-leukotriene C4 [compartment s] + HCO3- [compartment s]. HMR_6123, encoded by SLCO1B1. Closed in the default model.